Alginate biosynthesis in an organism or community that the file does not name
Subsystem of SRR9206360.asm1 (Gibbons-Lab/2021_microbiome_course_data), a genome-scale metabolic model of an organism or community that the file does not name. It holds 4 reactions and 2 genes.
The model file names no subsystems; reactions are grouped by the subsystem or pathway that their identifiers have in BiGG, VMH, KEGG or MetaCyc, so a group may be only a fragment of its pathway.

reaction | equation | compartment | EC | gene rule | PMID
GDPMANNDH: GDP mannose 6 dehydrogenase | GDP-D-mannose + H2O + 2 NAD+ -> GDP D mannuronate + 3 H+ + 2 NADH | cytosol | - | k141_80_120 | -
PALGSKT: Prealginate biosynthesis from KT2440 | 5 GDP D mannuronate [cytosol] + H2O [cytosol] -> 5 GDP [cytosol] + 5 H+ [periplasm] + Prealginate KT2440 beta 1 4 linked copolymers of beta D mannuronic acid 5 units [periplasm] | several | - | - | -
ALGAC5: O Acetylation of Alginate  5 units   acetyl coa dependent | 5 Acetyl-CoA [cytosol] + Prealginate KT2440 beta 1 4 linked copolymers of beta D mannuronic acid 5 units [periplasm] -> Alginate 5 units of D mannuronate completelly acetylated [periplasm] + 5 CoA [cytosol] | several | - | k141_21_78 | -
ALGSex6: Alginate secretion  AlgE dependent | Alginate 5 units of D mannuronate completelly acetylated [periplasm] -> Alginate 5 units of D mannuronate completelly acetylated [extracellular space] | several | - | - | -

Genes: k141_21_78, k141_80_120